output_orthofinder_from_CFT073 (PaulineGHG/aucomana): cob(II)yrinate a,c-diamide biosynthesis I (early cobalt insertion)
Organism: an organism or community that the file does not name
3 reactions and 3 genes.

1. Siroheme synthase
   S-adenosyl-L-methionine + uroporphyrinogen-III -> H+ + S-adenosyl-L-homocysteine + precorrin-1  (cytosol)
   Genes: (LF82_2132) or (LF82_0414) or (LF82_0985)

2. Putative uroporphyrin-III C-methyltransferase
   S-adenosyl-L-methionine + precorrin-1 -> S-adenosyl-L-homocysteine + precorrin-2  (cytosol)
   Genes: (LF82_2132) or (LF82_0985)

3. Siroheme synthase
   NAD+ + precorrin-2 -> 2 H+ + sirohydrochlorin + NADH  (cytosol)
   Genes: LF82_0414

Genes: LF82_0414, LF82_2132, LF82_0985